beta-alanine biosynthesis II in an organism or community that the file does not name
Subsystem of R_gnavus (DriesClose/Validation-PaRMMoSaHN), a genome-scale metabolic model of an organism or community that the file does not name. It holds 3 reactions and 3 genes.

1. 3-hydroxypropanoate:NAD+ oxidoreductase, EC 1.1.1.59
   NAD + Hydracrylic acid <-> H+ + NADH + 3-Oxopropanoate  (cytosol)
   Genes: BPNJPA_00800 or BPNJPA_12475

2. L-Alanine:3-oxopropanoate aminotransferase, EC 2.6.1.18
   L-Alanine + 3-Oxopropanoate <-> Pyruvate + beta-Alanine  (cytosol)
   Genes: BPNJPA_09905

3. L-Alanine:3-oxopropanoate aminotransferase, EC 2.6.1.18
   L-Alanine + 3-Oxo-2-methylpropanoate <-> Pyruvate + L-3-Amino-isobutyrate  (cytosol)
   Genes: BPNJPA_09905

Genes: BPNJPA_09905, BPNJPA_00800, BPNJPA_12475